Ascorbate and aldarate metabolism - Pseudomonas sp. SXM-1
KEGG pathway pssx00053
Organism: Pseudomonas sp. SXM-1 (Prokaryotes > Bacteria > other Gammaproteobacteria > Pseudomonas)
Genes are placed on KEGG's reference pathway by orthology. The organism may not use every step.
Only part of this genome's gene assignments is listed here.
Class: Metabolism > Carbohydrate metabolism

Reactions
* D-Glucarate <=> 5-Dehydro-4-deoxy-D-glucarate. D-Glucarate <=> 5-Dehydro-4-deoxy-D-glucarate + H2O (R02752, EC 4.2.1.40). Catalysed by glucarate dehydratase: gudD (DCC84_15135).
* 5-Dehydro-4-deoxy-D-glucarate <=> 2,5-Dioxopentanoate. 5-Dehydro-4-deoxy-D-glucarate <=> 2,5-Dioxopentanoate + H2O + CO2 (R02279, EC 4.2.1.41). Catalysed by 5-dehydro-4-deoxyglucarate dehydratase: kdgD (DCC84_28965).
* D-Glucarate <=> 2-Dehydro-3-deoxy-D-glucarate. D-Glucarate <=> 2-Dehydro-3-deoxy-D-glucarate + H2O (R08056, EC 4.2.1.40). Catalysed by glucarate dehydratase: gudD.
* D-Galactarate <=> 5-Dehydro-4-deoxy-D-glucarate. D-Galactarate <=> 5-Dehydro-4-deoxy-D-glucarate + H2O (R05608, EC 4.2.1.42). Catalysed by galactarate dehydratase: garD (DCC84_28950).
